One subsystem of 315405.105 (emmamglass/ProbioticsAndWomensHealth), a genome-scale metabolic model of Streptococcus gallolyticus: 11 reactions and 11 genes.
The model file names no subsystems; reactions are grouped by the subsystem or pathway that their identifiers have in BiGG, VMH, KEGG or MetaCyc, so a group may be only a fragment of its pathway.
Gene identifiers with a prefix, such as lwl:FHG68_12300, appear to be sequence matches in KEGG and can belong to other species.

- H+ + ps_BS <=> CO2 + Phosphatidylethanolamine in the cytosol. Phsophatidyl-L-serine carboxy-lyase (EC 4.1.1.65), encoded by lwl:FHG68_12300 or lbl:LBL_1850.
- H2O + Phosphatidylethanolamine <=> H+ + Aminoethanol + 1,2-diacyl-sn-glycerol 3-phosphate in the cytosol. Phosphatidylethanolamine phosphatidohydrolase (EC 3.1.4.4), encoded by bot:CIT37_31250.
- Lecithin + H2O <=> H+ + Choline + 1,2-diacyl-sn-glycerol 3-phosphate in the cytosol. Phosphatidylcholine phosphatidohydrolase (EC 3.1.4.4), encoded by bot:CIT37_31250.
- CTP + 1,2-diacyl-sn-glycerol 3-phosphate <=> PPi + CDP-diacylglycerol in the cytosol. CTP:phosphatidate cytidyltransferase (EC 2.7.7.41), encoded by sga:GALLO_0206.
- Glycerol-3-phosphate + CDP-diacylglycerol <=> Phosphatidylglycerophosphate + CMP + H+ in the cytosol. CDPdiacylglycerol:sn-glycerol-3-phosphate 3-phosphatidyltransferase (EC 2.7.8.5), encoded by sga:GALLO_2248.
- H2O + Phosphatidylglycerophosphate <=> Phosphate + Phosphatidylglycerol in the cytosol. Phosphatidylglycerophosphate phosphohydrolase (EC 3.1.3.27), encoded by sagm:BSA_17730.
- 2 Phosphatidylglycerol <=> Cardiolipin + Glycerol in the cytosol. cardiolipin synthase (EC 2.7.8.-), encoded by sga:GALLO_1114 or anr:Ana3638_18280.
- Glycerophosphoethanolamine + H2O => Aminoethanol + H+ + Glycerol-3-phosphate in the cytosol. Glycerophosphodiester phosphodiesterase (Glycerophosphoethanolamine) (EC 3.1.4.2, 3.1.4.46), encoded by sga:GALLO_1878.
- NAD + Glycerol-3-phosphate <=> NADH + H+ + Glycerone-phosphate in the cytosol. 1.1.1.8-RXN (EC 1.1.1.94), encoded by ebm:SG0102_21860 or sga:GALLO_2092.
- NADP + Glycerol-3-phosphate <=> NADPH + H+ + Glycerone-phosphate in the cytosol. Glycerol-3-Phosphate Dehydrogenase (Nad(P)+)-(Nadp) (EC 1.1.1.94), encoded by ebm:SG0102_21860 or sga:GALLO_2092.
- Glycerophosphocholine + H2O => Choline + H+ + Glycerol-3-phosphate in the cytosol. Sn-Glycero-3-Phosphocholine Glycerophosphohydrolase (EC 3.1.4.2, 3.1.4.46), encoded by sga:GALLO_1878.

Subsystem: Glycerophospholipid metabolism